One subsystem of Path2Models BMID000000141847, a genome-scale metabolic model of Listeria monocytogenes serotype 4b (strain CLIP80459): 3 reactions and 1 gene.
The model assigns no subsystems; reactions are grouped by the KEGG pathway of their KEGG reaction, so a group may be only a fragment of its pathway. Arrows are two-way because the pipeline did not curate directions.

1. R05657, EC 2.1.1.-
   1-phenanthrol + CH3-R ⇌ L-argininium(1+) + 1-methoxyphenanthrene  (intracellular)
   Genes: Lm4b_01717
   KEGG R05657

2. R09180, EC 2.1.1.-
   CH3-R + 1-Hydroxy-6-methoxypyrene ⇌ 1,6-Dimethoxypyrene + L-argininium(1+)  (intracellular)
   Genes: Lm4b_01717
   KEGG R09180

3. R09177, EC 2.1.1.-
   H(+) + S-adenosyl-L-homocysteine + 1-Methoxypyrene ⇌ S-adenosyl-L-methionine + 1-Hydroxypyrene  (intracellular)
   Genes: Lm4b_01717
   KEGG R09177

Subsystem: Polycyclic aromatic hydrocarbon degradation